L-valine degradation I in an organism or community that the file does not name
Subsystem of agita_genomic (mishakula-group/Dechloromonas_agitata_GSM), a genome-scale metabolic model of an organism or community that the file does not name. It holds 17 reactions and 8 genes.

1. L-Leucine:2-oxoglutarate aminotransferase (BCTA_glu_h), EC 2.6.1.42
   2-Oxoglutarate-c0 + L-Leucine-c0 <=> L-Glutamate-c0 + 4MOP-c0  (cytosol)
   Genes: NZ_KI912532_1_1054905_1054018 or NZ_KI912532_1_3609769_3610662

2. 4-methyl-2-oxopentanoate:NAD+ oxidoreductase (CoA-mehtylpropanoylating) (OIVD1m), EC 1.2.1.25
   NAD-c0 + CoA-c0 + 4MOP-c0 => CO2-c0 + NADH-c0 + Isovaleryl-CoA-c0  (cytosol)
   Genes: NZ_KI912532_1_1383552_1382680

3. 2-methyl-branched-chain-acyl-CoA:NAD+ 2-oxidoreductase (rxn02267_c0), EC 1.3.8.5, 1.3.1.52
   H+-c0 + NADH-c0 + Tiglyl-CoA-c0 => NAD-c0 + 2-Methylbutyryl-CoA-c0  (cytosol)
   Genes: NZ_KI912532_1_786541_787668

4. 2-Methyl-3-oxopropanoate:NAD+ oxidoreductase (CoA-propanoylating) (MMSAD1), EC 1.2.1.27
   NAD-c0 + CoA-c0 + 3-Oxo-2-methylpropanoate-c0 => CO2-c0 + NADH-c0 + Propionyl-CoA-c0  (cytosol)
   Genes: NZ_KI912532_1_1338042_1336603

5. 3-Hydroxy-2-methylpropanoate:NAD+ oxidoreductase (rxn15510_c0), EC 1.1.1.35
   NAD-c0 + (2R)-3-hydroxy-2-methylpropanoate <=> H+-c0 + NADH-c0 + (S)-Methylmalonate semialdehyde-c0  (cytosol)
   Genes: NZ_KI912532_1_2270363_2272231

6. rxn03874 (rxn03874_c0), EC 4.2.1.55
   H2O-c0 + H+-c0 + Crotonyl-CoA-c0 <=> 3-Hydroxybutanoyl-CoA  (cytosol)
   Genes: NZ_KI912532_1_258952_258188 or NZ_KI912532_1_673748_674509

7. (S)-Methylmalonate semialdehyde:NAD+ oxidoreductase (CoA-propanoylating) (rxn15094_c0), EC 1.2.1.27
   NAD-c0 + CoA-c0 + (S)-Methylmalonate semialdehyde-c0 => CO2-c0 + NADH-c0 + Propionyl-CoA-c0  (cytosol)
   Genes: NZ_KI912532_1_1338042_1336603

8. 3-methyl-2-oxobutanoate:NAD+ oxidoreductase (CoA-mehtylpropanoylating) (OIVD2), EC 1.2.1.25
   NAD-c0 + CoA-c0 + 3-Methyl-2-oxobutanoate-c0 => CO2-c0 + NADH-c0 + Isobutyryl-CoA-c0  (cytosol)
   Genes: NZ_KI912532_1_1383552_1382680

9. (S)-3-methyl-2-oxopentanoate:NAD+ 2-oxidoreductase (CoA-methylbutanoylating) (OIVD3), EC 1.2.1.25
   NAD-c0 + CoA-c0 + 3MOP-c0 => CO2-c0 + NADH-c0 + 2-Methylbutyryl-CoA-c0  (cytosol)
   Genes: NZ_KI912532_1_1383552_1382680

10. 3-Oxopropanoate:NAD+ oxidoreductase (decarboxylating, CoA-acetylating) (rxn02424_c0), EC 1.2.1.27
   H2O-c0 + NAD-c0 + CoA-c0 + 3-Oxo-2-methylpropanoate-c0 => H+-c0 + NADH-c0 + H2CO3-c0 + Propionyl-CoA-c0  (cytosol)
   Genes: NZ_KI912532_1_1338042_1336603

11. L-Valine:2-oxoglutarate aminotransferase (BCTA_val_h), EC 2.6.1.42
   2-Oxoglutarate-c0 + L-Valine-c0 <=> L-Glutamate-c0 + 3-Methyl-2-oxobutanoate-c0  (cytosol)
   Genes: NZ_KI912532_1_1054905_1054018 or NZ_KI912532_1_3609769_3610662

12. L-Isoleucine:2-oxoglutarate aminotransferase (BCTA), EC 2.6.1.42
   2-Oxoglutarate-c0 + L-Isoleucine-c0 <=> L-Glutamate-c0 + 3MOP-c0  (cytosol)
   Genes: NZ_KI912532_1_1054905_1054018 or NZ_KI912532_1_3609769_3610662

13. (S)-3-Hydroxybutanoyl-CoA hydro-lyase (ECOAH1), EC 4.2.1.55
   (S)-3-Hydroxybutyryl-CoA-c0 <=> H2O-c0 + Crotonyl-CoA-c0  (cytosol)
   Genes: NZ_KI912532_1_258952_258188 or NZ_KI912532_1_673748_674509

14. (3R)-3-Hydroxybutanoyl-CoA hydro-lyase (rxn02168_c0), EC 4.2.1.55
   (R)-3-Hydroxybutanoyl-CoA <=> H2O-c0 + Crotonyl-CoA-c0  (cytosol)
   Genes: NZ_KI912532_1_258952_258188 or NZ_KI912532_1_673748_674509

15. rxn02260 (rxn02260_c0), EC 3.1.2.4
   H2O-c0 + 3-Hydroxypropanoyl-CoA-c0 => 2 H+-c0 + CoA-c0 + Hydracrylic acid-c0  (cytosol)
   Genes: NZ_KI912532_1_258952_258188 or NZ_KI912532_1_673748_674509

16. R03158 (3HPCOAHYD), EC 3.1.2.4
   H2O-c0 + 3-Hydroxypropanoyl-CoA-c0 => 2 H+-c0 + CoA-c0 + Hydracrylic acid-c0  (cytosol)
   Genes: NZ_KI912532_1_258952_258188 or NZ_KI912532_1_673748_674509

17. 3-Hydroxy-2-methylpropanoyl-CoA hydrolase (rxn15401_c0), EC 3.1.2.4
   H2O-c0 + 3-Hydroxyisobutyryl-CoA => 2 H+-c0 + CoA-c0 + (2R)-3-hydroxy-2-methylpropanoate  (cytosol)
   Genes: NZ_KI912532_1_258952_258188 or NZ_KI912532_1_673748_674509

Genes: NZ_KI912532_1_1338042_1336603, NZ_KI912532_1_1054905_1054018, NZ_KI912532_1_3609769_3610662, NZ_KI912532_1_1383552_1382680, NZ_KI912532_1_258952_258188, NZ_KI912532_1_673748_674509, NZ_KI912532_1_786541_787668, NZ_KI912532_1_2270363_2272231